Ascorbate and aldarate metabolism in [Acinetobacter] sp. N54.MGS-139 / Proteobacteria bacterium CAG:139 (metagenomic species pangenome msp_0202)
Subsystem of Gut microbiome atlas model msp_0202, a genome-scale metabolic model of [Acinetobacter] sp. N54.MGS-139 / Proteobacteria bacterium CAG:139 (metagenomic species pangenome msp_0202). It holds 4 reactions.
The model file names no subsystems; reactions are grouped by the subsystem or pathway that their identifiers have in BiGG, VMH, KEGG or MetaCyc, so a group may be only a fragment of its pathway.

reaction | equation | compartment | EC | gene rule | PMID
rxn02122: D-Glucuronolactone:NAD+ oxidoreductase | 2 H2O + NAD + Glucurone => NADH + 3 H+ + D-Glucarate | cytosol | 1.2.1.3 | - | -
rxn03887: D-galactarate hydro-lyase | D-Mucic acid => H2O + 5-Dehydro-4-deoxy-D-glucarate | cytosol | 4.2.1.42 | - | -
rxn07486 | L-Ascorbate + H+ + Protein N-pros-phosphohistidine => Protein histidine + L-Ascorbate 6-phosphate | cytosol | 2.7.1.69 | - | -
rxn07489 | H2O + L-Galactose 1-phosphate => Phosphate + H+ + L-Galactose | cytosol | 3.1.3.- | - | -